Path2Models BMID000000140974: Biosynthesis of unsaturated fatty acids
Organism: Nitrosomonas eutropha (strain C91)
10 reactions and 11 genes.
The model assigns no subsystems; reactions are grouped by the KEGG pathway of their KEGG reaction, so a group may be only a fragment of its pathway. Arrows are two-way because the pipeline did not curate directions.

1. R07765, EC 1.3.1.93
   H(+) + NADH(2-) + (2E)-Octadecenoyl-[acp] <-> Octadecanoyl-[acyl-carrier protein] + NAD(+)  (intracellular)
   Genes: Neut_0663

2. Acyl-[acyl-carrier-protein],hydrogen-donor:oxygen oxidoreductase, EC 1.14.19.2
   Oleoyl-[acyl-carrier protein] + 2 H2O + an oxidized electron acceptor <-> Octadecanoyl-[acyl-carrier protein] + AH2 + dioxygen  (intracellular)
   Genes: Neut_0779

3. steroyl-CoA,hydrogen-donor:oxygen oxidoreductase, EC 1.14.19.1
   2 H(+) + 2 ferrocytochrome b5 + stearoyl-CoA(4-) + dioxygen <-> 2 ferricytochrome b5 + 2 H2O + oleoyl-CoA(4-)  (intracellular)
   Genes: Neut_0779 or MetaCyc_GHT6_275_MONOMER or MetaCyc_GHT6_652_MONOMER or MetaCyc_GHT6_796_MONOMER or MetaCyc_GHT6_1728_MONOMER

4. Oleoyl-CoA hydrolase, EC 3.1.2.-, 3.1.2.2, 3.1.2.20
   H2O + oleoyl-CoA(4-) <-> H(+) + CoA + oleate  (intracellular)
   Genes: Neut_1705

5. R07764, EC 4.2.1.134
   H2O + (2E)-Octadecenoyl-[acp] <-> 3-Hydroxyoctadecanoyl-[acp]  (intracellular)
   Genes: Neut_2025

6. R07763, EC 1.1.1.100
   H(+) + 3-Oxostearoyl-[acp] + NADPH <-> 3-Hydroxyoctadecanoyl-[acp] + NADP(+)  (intracellular)
   Genes: Neut_0468

7. R07759, EC 1.1.1.-, 1.1.1.211, 1.1.1.330
   H(+) + 3-oxooctadecanoyl-CoA(4-) + NADPH <-> 3-hydroxyoctadecanoyl-CoA(4-) + NADP(+)  (intracellular)
   Genes: Neut_0468

8. R07762, EC 2.3.1.179, 2.3.1.199, 2.3.1.41
   CO(2) + 3-Oxostearoyl-[acp] + holo-[acyl-carrier protein] <-> carboxyacetyl-[acyl-carrier protein] + palmitoyl-[acyl-carrier protein]  (intracellular)
   Genes: Neut_0466

9. Stearoyl-CoA hydrolase, EC 3.1.2.2, 3.1.2.20
   H2O + stearoyl-CoA(4-) <-> H(+) + CoA + stearate  (intracellular)
   Genes: Neut_1705

10. Palmitoyl-CoA hydrolase, EC 3.1.2.2, 3.1.2.22
   H2O + palmitoyl-CoA <-> H(+) + palmitate + CoA  (intracellular)
   Genes: Neut_1705 or Neut_0702

Genes: Neut_0663, Neut_2025, Neut_0466, Neut_0468, Neut_1705, Neut_0702, Neut_0779, MetaCyc_GHT6_275_MONOMER, MetaCyc_GHT6_652_MONOMER, MetaCyc_GHT6_796_MONOMER, MetaCyc_GHT6_1728_MONOMER